One subsystem of Lactobacillus parabrevis strain LMG 11984 (Tjmoutinho/Lactobacillus), a genome-scale metabolic model of Levilactobacillus parabrevis: 4 reactions and 3 genes.
The model file names no subsystems; reactions are grouped by the subsystem or pathway that their identifiers have in BiGG, VMH, KEGG or MetaCyc, so a group may be only a fragment of its pathway.

- H2O + H+ + Cyromazine ⇌ NH3 + N-Cyclopropylammeline in the cytosol. rxn04779 (EC 3.5.4.-), encoded by 357278_._3_._peg_._150.
- H2O + H+ + N-Cyclopropylammeline ⇌ NH3 + N-Cyclopropylammelide in the cytosol. rxn04780 (EC 3.5.4.-), encoded by 357278_._3_._peg_._150.
- H2O + H+ + N-Cyclopropylammelide ⇌ Cyanuric acid + Cyclopropylamine in the cytosol. rxn04781 (EC 3.5.4.-), encoded by 357278_._3_._peg_._150.
- H2O + Biuret ⇌ NH3 + Allophanate in the cytosol. biuret amidohydrolase (EC 3.5.1.84), encoded by 357278_._3_._peg_._165 or 357278_._3_._peg_._628.

Genes: 357278_._3_._peg_._150, 357278_._3_._peg_._165, 357278_._3_._peg_._628

Subsystem: Atrazine degradation